SRR9205690.asm1 (Gibbons-Lab/2021_microbiome_course_data): Transport
Organism: an organism or community that the file does not name
104 reactions and 55 genes.
The model file names no subsystems; reactions are grouped by the subsystem or pathway that their identifiers have in BiGG, VMH, KEGG or MetaCyc, so a group may be only a fragment of its pathway.

1. 3 methylbutanoic acid transport H symport
   3 methylbutanoic acid [cytosol] + H+ [cytosol] <=> 3 methylbutanoic acid [extracellular space] + H+ [extracellular space]

2. Trans-4-Hydroxy-L-proline transport (transport mechanism unknown - evidence from biolog data)
   Trans 4 Hydroxy L proline [extracellular space] <=> Trans 4 Hydroxy L proline [cytosol]

3. N-Acetyl-D-glucosamine transport via PEP:Pyr PTS
   N-Acetyl-D-glucosamine [extracellular space] + Phosphoenolpyruvate [cytosol] => N-Acetyl-D-glucosamine 6-phosphate [cytosol] + Pyruvate [cytosol]
   Genes: k141_48_62

4. Galactose transport via PTS
   D-Galactose [extracellular space] + Phosphoenolpyruvate [cytosol] <=> D-Galactose 6-phosphate [cytosol] + Pyruvate [cytosol]
   Genes: k141_48_62

5. L-alanine transport via ABC system
   L-Alanine [extracellular space] + ATP [cytosol] + H2O [cytosol] => ADP [cytosol] + L-Alanine [cytosol] + H+ [cytosol] + Phosphate [cytosol]
   Genes: k141_15_19 or k141_43_131 or k141_62_493

6. ARBT6Pt
   Arbutin 6-phosphate [extracellular space] <=> Arbutin 6-phosphate [cytosol]

7. Arbutin transport via PEPPyr PTS
   Arbutin [extracellular space] + Phosphoenolpyruvate [cytosol] => Arbutin 6-phosphate [cytosol] + Pyruvate [cytosol]
   Genes: k141_48_62

8. L-arabinose transport via proton symport
   L-Arabinose [extracellular space] + H+ [extracellular space] => L-Arabinose [cytosol] + H+ [cytosol]
   Genes: k141_62_205

9. L-aspartate transport via ABC system, EC 3.6.3.21
   L-Aspartate [extracellular space] + ATP [cytosol] + H2O [cytosol] => ADP [cytosol] + L-Aspartate [cytosol] + H+ [cytosol] + Phosphate [cytosol]
   Genes: k141_30_25 or k141_43_131 or k141_62_493

10. Calcium efflux  via ABC system, EC 3.6.3.8
   ATP [cytosol] + Calcium [cytosol] + H2O [cytosol] => ADP [cytosol] + Calcium [extracellular space] + H+ [cytosol] + Phosphate [cytosol]
   Genes: k141_35_214

11. Cadmium transport out via ABC system, EC 3.6.3.3, 3.6.3.46
   ATP [cytosol] + Cadmium [cytosol] + H2O [cytosol] => ADP [cytosol] + Cadmium [extracellular space] + H+ [cytosol] + Phosphate [cytosol]
   Genes: k141_62_198 or k141_62_93

12. Cadminum transport out via antiport
   Cadmium [cytosol] + H+ [extracellular space] + Potassium [extracellular space] => Cadmium [extracellular space] + H+ [cytosol] + Potassium [cytosol]
   Genes: k141_62_34

13. Choline transport via ABC system
   ATP [cytosol] + Choline [extracellular space] + H2O [cytosol] => ADP [cytosol] + Choline [cytosol] + H+ [cytosol] + Phosphate [cytosol]
   Genes: k141_43_62 or k141_51_19

14. L-cysteine transport via ABC system, EC 3.6.3.21
   ATP [cytosol] + L-Cysteine [extracellular space] + H2O [cytosol] => ADP [cytosol] + L-Cysteine [cytosol] + H+ [cytosol] + Phosphate [cytosol]
   Genes: k141_43_131 or k141_53_202 or k141_62_493

15. Major Facilitator(MFS) TCDB:2.A.1.14.6
   Chloride [extracellular space] <=> Chloride [cytosol]
   Genes: k141_51_84

16. D-alanine transport via proton symport
   D-Alanine [extracellular space] + H+ [extracellular space] => D-Alanine [cytosol] + H+ [cytosol]
   Genes: k141_62_233

17. Dodecanoate transport via proton symport
   Dodecanoate (n-C12:0) [periplasm] + H+ [periplasm] => Dodecanoate (n-C12:0) [cytosol] + H+ [cytosol]

18. Dihydroxyacetone transport via facilitated diffusion
   Dihydroxyacetone [extracellular space] <=> Dihydroxyacetone [cytosol]
   Genes: k141_68_77

19. D-serine transport via proton symport
   H+ [extracellular space] + D-Serine [extracellular space] => H+ [cytosol] + D-Serine [cytosol]
   Genes: k141_62_233

20. Iron (II) transport via ABC system
   ATP [cytosol] + Fe2+ [extracellular space] + H2O [cytosol] => ADP [cytosol] + Fe2+ [cytosol] + H+ [cytosol] + Phosphate [cytosol]
   Genes: k141_48_44 or k141_62_354

21. Iron (III) transport via ABC system, EC 3.6.3.30
   ATP [cytosol] + Iron (Fe3+) [extracellular space] + H2O [cytosol] => ADP [cytosol] + Iron (Fe3+) [cytosol] + H+ [cytosol] + Phosphate [cytosol]
   Genes: k141_62_354 or k141_62_355 or k141_62_88 or k141_68_203 or (k141_15_19 and k141_43_131) or (k141_62_354 and k141_62_355) or (k141_62_355 and k141_68_203)

22. Iron  III  dicitrate transport via ABC system
   ATP [cytosol] + 2 Citrate [extracellular space] + Iron (Fe3+) [extracellular space] + H2O [cytosol] => ADP [cytosol] + 2 Citrate [cytosol] + Iron (Fe3+) [cytosol] + H+ [cytosol] + Phosphate [cytosol]
   Genes: k141_62_355 or k141_62_399 or (k141_62_355 and k141_62_88)

23. Formate transport in via proton symport
   Formate [extracellular space] + H+ [extracellular space] => Formate [cytosol] + H+ [cytosol]
   Genes: k141_53_169

24. D-fructose transport via PEP:Pyr PTS
   D-Fructose [extracellular space] + Phosphoenolpyruvate [cytosol] => D-Fructose 1-phosphate [cytosol] + Pyruvate [cytosol]
   Genes: k141_48_62

25. D-fructose transport in via proton symport (periplasm)
   D-Fructose [periplasm] + H+ [periplasm] => D-Fructose [cytosol] + H+ [cytosol]
   Genes: k141_62_205

26. Galactitol transport via PEP:Pyr PTS
   Galactitol [extracellular space] + Phosphoenolpyruvate [cytosol] => Galactitol 1-phosphate [cytosol] + Pyruvate [cytosol]
   Genes: k141_48_62

27. D-Galacturonate transport (transport mechanism unknown - evidence from biolog data)
   D-Galacturonate [extracellular space] <=> D-Galacturonate [cytosol]

28. D-galacturonate transport via proton symport, reversible
   D-Galacturonate [extracellular space] + H+ [extracellular space] => D-Galacturonate [cytosol] + H+ [cytosol]
   Genes: k141_68_17

29. D galactose transport in via proton symport
   D-Galactose [extracellular space] + H+ [extracellular space] => D-Galactose [cytosol] + H+ [cytosol]
   Genes: k141_62_205

30. D-glucosamine transport via PEP:Pyr PTS
   D-Glucosamine [extracellular space] + Phosphoenolpyruvate [cytosol] => D-Glucosamine 6-phosphate [cytosol] + Pyruvate [cytosol]
   Genes: k141_48_62

31. D-glucuronate transport via proton symport, reversible
   D-Glucuronate [extracellular space] + H+ [extracellular space] => D-Glucuronate [cytosol] + H+ [cytosol]
   Genes: k141_68_149 or k141_68_17

32. D-glucose transport via PEP:Pyr PTS
   D-Glucose [extracellular space] + Phosphoenolpyruvate [cytosol] => D-Glucose 6-phosphate [cytosol] + Pyruvate [cytosol]
   Genes: k141_48_62

33. L-glutamine transport via ABC system, EC 3.6.3.21
   ATP [cytosol] + L-Glutamine [extracellular space] + H2O [cytosol] => ADP [cytosol] + L-Glutamine [cytosol] + H+ [cytosol] + Phosphate [cytosol]
   Genes: k141_30_25 or k141_43_131 or k141_53_202 or k141_62_493 or k141_66_5

34. Glucan transport via ATP transporter
   ATP [cytosol] + Beta-1,3/1,4-glucan (Barley, n=6, Glc beta1->3,4 Glc) [extracellular space] + H2O [cytosol] => ADP [cytosol] + Beta-1,3/1,4-glucan (Barley, n=6, Glc beta1->3,4 Glc) [cytosol] + H+ [cytosol] + Phosphate [cytosol]

35. Glucan transport via ATP transporter
   ATP [cytosol] + Beta-1,3/1,4-glucan (Barley, n=4, Glc beta1->3,4 Glc) [extracellular space] + H2O [cytosol] => ADP [cytosol] + Beta-1,3/1,4-glucan (Barley, n=4, Glc beta1->3,4 Glc) [cytosol] + H+ [cytosol] + Phosphate [cytosol]

36. L-glutamate transport via ABC system, EC 3.6.3.21
   ATP [cytosol] + L-Glutamate [extracellular space] + H2O [cytosol] => ADP [cytosol] + L-Glutamate [cytosol] + H+ [cytosol] + Phosphate [cytosol]
   Genes: k141_30_25 or k141_43_131 or k141_62_493

37. Glycerol 3 phosphate transport in via proton symport
   Glycerol 3-phosphate [extracellular space] + H+ [extracellular space] => Glycerol 3-phosphate [cytosol] + H+ [cytosol]
   Genes: k141_51_11

38. Glycine betaine transport via ABC system
   ATP [cytosol] + Glycine betaine [extracellular space] + H2O [cytosol] => ADP [cytosol] + Glycine betaine [cytosol] + H+ [cytosol] + Phosphate [cytosol]
   Genes: k141_15_19 or k141_43_62 or k141_51_19 or k141_62_88

39. Glycerol-3-phosphate : phosphate antiporter
   Glycerol 3-phosphate [extracellular space] + Phosphate [cytosol] => Glycerol 3-phosphate [cytosol] + Phosphate [extracellular space]
   Genes: k141_51_11

40. Glutathione transport
   ATP [cytosol] + Reduced glutathione [extracellular space] + H2O [cytosol] => ADP [cytosol] + Reduced glutathione [cytosol] + H+ [cytosol] + Phosphate [cytosol]
   Genes: k141_30_25 or k141_53_202

41. H2s transport (diffusion)
   Hydrogen sulfide [cytosol] <=> Hydrogen sulfide [extracellular space]
   Genes: none (spontaneous)

42. Hexadecanoate transport via proton symport
   H+ [periplasm] + Hexadecanoate (n-C16:0) [periplasm] => H+ [cytosol] + Hexadecanoate (n-C16:0) [cytosol]

43. L-histidine transport via ABC system, EC 3.6.3.21
   ATP [cytosol] + H2O [cytosol] + L-Histidine [extracellular space] => ADP [cytosol] + H+ [cytosol] + L-Histidine [cytosol] + Phosphate [cytosol]
   Genes: k141_43_131 or k141_51_15 or k141_62_493

44. L-isoleucine transport via ABC system
   ATP [cytosol] + H2O [cytosol] + L-Isoleucine [extracellular space] => ADP [cytosol] + H+ [cytosol] + L-Isoleucine [cytosol] + Phosphate [cytosol]
   Genes: k141_15_19 or k141_43_131 or k141_62_493

45. Inositol transport in via ABC transport
   ATP [cytosol] + H2O [cytosol] + Myo-Inositol [extracellular space] => ADP [cytosol] + H+ [cytosol] + Myo-Inositol [cytosol] + Phosphate [cytosol]
   Genes: k141_43_131

46. Inositol transport in via proton symport
   H+ [extracellular space] + Myo-Inositol [extracellular space] => H+ [cytosol] + Myo-Inositol [cytosol]
   Genes: k141_62_205

47. Potassium ABC transporter, EC 3.6.3.10, 3.6.3.12
   ATP [cytosol] + H2O [cytosol] + Potassium [extracellular space] => ADP [cytosol] + H+ [cytosol] + Potassium [cytosol] + Phosphate [cytosol]
   Genes: k141_62_197 or k141_62_198 or (k141_62_197 and k141_62_198) or (k141_62_197 and k141_62_198 and k141_62_199)

48. L-leucine transport via ABC system
   ATP [cytosol] + H2O [cytosol] + L-Leucine [extracellular space] => ADP [cytosol] + H+ [cytosol] + L-Leucine [cytosol] + Phosphate [cytosol]
   Genes: k141_15_19 or k141_43_131 or k141_62_493

49. Laminoribiose transport via ABC-transporter
   ATP [cytosol] + H2O [cytosol] + Laminaribiose [extracellular space] => ADP [cytosol] + H+ [cytosol] + Laminaribiose [cytosol] + Phosphate [cytosol]

50. Maltose transport via PEP:Pyr PTS
   Maltose [extracellular space] + Phosphoenolpyruvate [cytosol] => Maltose 6'-phosphate [cytosol] + Pyruvate [cytosol]
   Genes: k141_48_62

51. Malate HNa lactate antiporter
   2 H+ [extracellular space] + L-Lactate [cytosol] + L-Malate [extracellular space] + Sodium [cytosol] => 2 H+ [cytosol] + L-Lactate [extracellular space] + L-Malate [cytosol] + Sodium [extracellular space]
   Genes: k141_35_143

52. Mannotriose transport via ABC transporter
   ATP [cytosol] + H2O [cytosol] + Mannotriose (beta-1,4) [extracellular space] => ADP [cytosol] + H+ [cytosol] + Mannotriose (beta-1,4) [cytosol] + Phosphate [cytosol]

53. D-mannose transport via PEP:Pyr PTS
   D-Mannose [extracellular space] + Phosphoenolpyruvate [cytosol] => D-Mannose 6-phosphate [cytosol] + Pyruvate [cytosol]
   Genes: k141_48_62

54. Melibiose transport (transport mechanism unknown - evidence from biolog data)
   Melibiose [extracellular space] <=> Melibiose [cytosol]

55. D-methionine transport via ABC system
   ATP [cytosol] + H2O [cytosol] + D-Methionine [extracellular space] => ADP [cytosol] + H+ [cytosol] + D-Methionine [cytosol] + Phosphate [cytosol]
   Genes: k141_30_25 or k141_53_202 or k141_66_5

56. L methionine S oxide transport via ABC system
   ATP [cytosol] + H2O [cytosol] + L Methionine S oxide [extracellular space] => ADP [cytosol] + H+ [cytosol] + L Methionine S oxide [cytosol] + Phosphate [cytosol]
   Genes: k141_53_202 or k141_66_5

57. L-methionine transport via ABC system
   ATP [cytosol] + H2O [cytosol] + L-Methionine [extracellular space] => ADP [cytosol] + H+ [cytosol] + L-Methionine [cytosol] + Phosphate [cytosol]
   Genes: k141_30_25 or k141_43_131 or k141_53_202 or k141_62_493 or k141_66_5

58. Magnesium transport in/out via permease (no H+)
   Magnesium [cytosol] <=> Magnesium [extracellular space]
   Genes: k141_15_86 or k141_43_105 or k141_72_209

59. Mannitol transport via PEP:Pyr PTS
   D-Mannitol [extracellular space] + Phosphoenolpyruvate [cytosol] => D-Mannitol 1-phosphate [cytosol] + Pyruvate [cytosol]
   Genes: k141_48_60 or (k141_48_60 and k141_48_62)

60. Methanesulfonate transport via ABC system
   ATP [cytosol] + H2O [cytosol] + Methanesulfonate [extracellular space] => ADP [cytosol] + H+ [cytosol] + Methanesulfonate [cytosol] + Phosphate [cytosol]
   Genes: k141_68_46

61. NADH: quinone oxidoreductas, NQR-type
   4 H+ [cytosol] + Sodium [cytosol] + NADH [cytosol] + Ubiquinone-8 [cytosol] => 3 H+ [periplasm] + Sodium [periplasm] + NAD+ [cytosol] + Ubiquinol-8 [cytosol]
   Genes: k141_53_47 and k141_53_48 and k141_53_49 and k141_53_51

62. Sodium proton antiporter (H:NA is 2)
   2 H+ [extracellular space] + Sodium [cytosol] => 2 H+ [cytosol] + Sodium [extracellular space]
   Genes: k141_25_19 or k141_62_463 or (k141_25_19 and k141_35_143)

63. Nitrate transport in via proton symport
   H+ [extracellular space] + Nitrate [extracellular space] => H+ [cytosol] + Nitrate [cytosol]

64. Octadecanoate transport via proton symport
   H+ [periplasm] + Octadecanoate (n-C18:0) [periplasm] => H+ [cytosol] + Octadecanoate (n-C18:0) [cytosol]

65. OXAt_1
   Oxalate [extracellular space] <=> Oxalate [cytosol]

66. Inorganic diphosphatase (sodium translocation)
   H2O [cytosol] + Sodium [cytosol] + Diphosphate [cytosol] => H+ [cytosol] + Sodium [extracellular space] + 2 Phosphate [cytosol]
   Genes: k141_53_46

67. Propanoyl phosphate transport (transport mechanism unknown - evidence from biolog data)
   Propanoyl phosphate [extracellular space] <=> Propanoyl phosphate [cytosol]

68. L-proline transport via ABC system
   ATP [cytosol] + H2O [cytosol] + L-Proline [extracellular space] => ADP [cytosol] + H+ [cytosol] + Phosphate [cytosol] + L-Proline [cytosol]
   Genes: k141_15_19 or k141_43_131 or k141_51_19 or k141_62_493 or k141_62_88

69. Putrescine transport via ABC system, EC 3.6.3.31
   ATP [cytosol] + H2O [cytosol] + Putrescine [extracellular space] => ADP [cytosol] + H+ [cytosol] + Phosphate [cytosol] + Putrescine [cytosol]
   Genes: k141_48_34 or k141_51_19 or k141_53_202 or k141_53_79

70. Raffinose transport in via proton symport
   H+ [extracellular space] + Raffinose [extracellular space] => H+ [cytosol] + Raffinose [cytosol]

71. L-serine transport via ABC system (periplasm)
   ATP [cytosol] + H2O [cytosol] + L-Serine [periplasm] => ADP [cytosol] + H+ [cytosol] + Phosphate [cytosol] + L-Serine [cytosol]
   Genes: k141_15_19

72. Siderophore Mediated Iron Acquisition: Staphyloferrin B transport via ABC
   ATP [cytosol] + H2O [cytosol] + Iron bound extracellular staphyloferrin A [extracellular space] => ADP [cytosol] + Fe2+ [cytosol] + H+ [cytosol] + Phosphate [cytosol] + Staphyloferrin A [cytosol]
   Genes: k141_62_354

73. Siderophore Mediated Iron Acquisition: Staphyloferrin A export
   ATP [cytosol] + H2O [cytosol] + Staphyloferrin A [cytosol] => ADP [cytosol] + H+ [cytosol] + Phosphate [cytosol] + Staphyloferrin A [extracellular space]
   Genes: k141_62_354

74. Sulfate transport in via proton symport
   H+ [extracellular space] + Sulfate [extracellular space] => H+ [cytosol] + Sulfate [cytosol]
   Genes: k141_25_6

75. Spermidine transport via ABC system, EC 3.6.3.31
   ATP [cytosol] + H2O [cytosol] + Spermidine [extracellular space] => ADP [cytosol] + H+ [cytosol] + Phosphate [cytosol] + Spermidine [cytosol]
   Genes: k141_53_202 or k141_53_79

76. Sucrose transport via PEP:Pyr PTS
   Phosphoenolpyruvate [cytosol] + Sucrose [extracellular space] => Pyruvate [cytosol] + Sucrose 6-phosphate [cytosol]
   Genes: k141_48_62

77. Sulfate transport via ABC system, EC 3.6.3.25
   ATP [cytosol] + H2O [cytosol] + Sulfate [extracellular space] => ADP [cytosol] + H+ [cytosol] + Phosphate [cytosol] + Sulfate [cytosol]
   Genes: k141_25_6 or k141_53_202 or k141_62_493 or (k141_25_6 and k141_62_493)

78. D-tartrate transport (transport mechanism unknown - evidence from biolog data)
   D-tartrate [extracellular space] <=> D-tartrate [cytosol]

79. Thiamine transport via ABC system
   ATP [cytosol] + H2O [cytosol] + Thiamin [extracellular space] => ADP [cytosol] + H+ [cytosol] + Phosphate [cytosol] + Thiamin [cytosol]
   Genes: k141_68_180

80. Trehalose transport via PEP:Pyr PTS, EC 2.7.1.69
   Phosphoenolpyruvate [cytosol] + Trehalose [extracellular space] => Pyruvate [cytosol] + Alpha,alpha'-Trehalose 6-phosphate [cytosol]
   Genes: k141_48_62

81. Thiosulfate transport via ABC system, EC 3.6.3.25
   ATP [cytosol] + H2O [cytosol] + Thiosulfate [extracellular space] => ADP [cytosol] + H+ [cytosol] + Phosphate [cytosol] + Thiosulfate [cytosol]
   Genes: k141_25_6 and k141_62_493

82. Trithionate transport
   Trithionate [extracellular space] => Trithionate [periplasm]

83. L-valine transport via ABC system
   ATP [cytosol] + H2O [cytosol] + L-Valine [extracellular space] => ADP [cytosol] + H+ [cytosol] + Phosphate [cytosol] + L-Valine [cytosol]
   Genes: k141_15_19 or k141_43_131 or k141_62_493

84. Xylotriose ABC transport
   ATP [cytosol] + H2O [cytosol] + Xylotriose [extracellular space] => ADP [cytosol] + H+ [cytosol] + Phosphate [cytosol] + Xylotriose [cytosol]

85. Oligo-xylan ABC transport
   ATP [cytosol] + H2O [cytosol] + Xylan (4 backbone units, 1 glcur side chain) [extracellular space] => ADP [cytosol] + H+ [cytosol] + Phosphate [cytosol] + Xylan (4 backbone units, 1 glcur side chain) [cytosol]

86. Xylobiose ABC transport
   ATP [cytosol] + H2O [cytosol] + Xylobiose [extracellular space] => ADP [cytosol] + H+ [cytosol] + Phosphate [cytosol] + Xylobiose [cytosol]

87. D-xylose transport via ABC system
   ATP [cytosol] + H2O [cytosol] + D-Xylose [extracellular space] => ADP [cytosol] + H+ [cytosol] + Phosphate [cytosol] + D-Xylose [cytosol]
   Genes: k141_66_5

88. D-xylose transport in via proton symport
   H+ [extracellular space] + D-Xylose [extracellular space] => H+ [cytosol] + D-Xylose [cytosol]
   Genes: k141_34_19 or k141_62_205

89. Facilitated diffusion
   Folate [extracellular space] => Folate [cytosol]

90. Acetoin transport via ABC system
   R Acetoin [extracellular space] + ATP [cytosol] + H2O [cytosol] => R Acetoin [cytosol] + ADP [cytosol] + H+ [cytosol] + Phosphate [cytosol]
   Genes: k141_43_131 or (k141_30_23 and k141_43_131 and k141_62_88)

91. Acetoin efflux  via ABC system
   R Acetoin [cytosol] + ATP [cytosol] + H2O [cytosol] => R Acetoin [extracellular space] + ADP [cytosol] + H+ [cytosol] + Phosphate [cytosol]
   Genes: k141_30_23 and k141_43_131 and k141_62_88

92. Cobalt (Co+2) transport via diffusion (extracellular to cytoplasm)
   Co2+ [cytosol] <=> Co2+ [extracellular space]
   Genes: k141_43_105 or k141_72_209

93. Cobalt transport via ABC system
   ATP [cytosol] + Co2+ [extracellular space] + H2O [cytosol] => ADP [cytosol] + Co2+ [cytosol] + H+ [cytosol] + Phosphate [cytosol]
   Genes: k141_68_46

94. Copper transport via ABC system, EC 3.6.3.4
   ATP [cytosol] + Copper [extracellular space] + H2O [cytosol] => ADP [cytosol] + Copper [cytosol] + H+ [cytosol] + Phosphate [cytosol]
   Genes: k141_62_198

95. Copper export via ATPase, EC 3.6.3.4
   ATP [cytosol] + Copper [cytosol] + H2O [cytosol] => ADP [cytosol] + Copper [extracellular space] + H+ [cytosol] + Phosphate [cytosol]
   Genes: k141_62_198 or k141_62_93 or (k141_62_198 and k141_62_93)

96. Manganese transport via ABC system, EC 3.6.3.35
   ATP [cytosol] + H2O [cytosol] + Manganese [extracellular space] => ADP [cytosol] + H+ [cytosol] + Manganese [cytosol] + Phosphate [cytosol]
   Genes: k141_58_12 or k141_68_203 or (k141_53_79 and k141_68_143) or (k141_53_78 and k141_53_79 and k141_68_143)

97. Mn2t
   2 H+ [extracellular space] + Manganese [cytosol] => 2 H+ [cytosol] + Manganese [extracellular space]
   Genes: k141_20_17

98. Manganese transport in via proton symport
   H+ [extracellular space] + Manganese [extracellular space] => H+ [cytosol] + Manganese [cytosol]
   Genes: k141_20_17

99. Molybdate transport via ABC system, EC 3.6.3.29
   ATP [cytosol] + H2O [cytosol] + Molybdate [extracellular space] => ADP [cytosol] + H+ [cytosol] + Molybdate [cytosol] + Phosphate [cytosol]
   Genes: k141_20_10 or k141_62_272 or k141_62_493

100. T06232b, EC 3.6.3.29
   ATP [cytosol] + H2O [cytosol] + Molybdate [cytosol] => ADP [cytosol] + H+ [cytosol] + Molybdate [extracellular space] + Phosphate [cytosol]
   Genes: k141_20_10

101. Nickel transport via ABC system, EC 3.6.3.24
   ATP [cytosol] + H2O [cytosol] + Nickel [extracellular space] => ADP [cytosol] + H+ [cytosol] + Nickel [cytosol] + Phosphate [cytosol]
   Genes: k141_30_25

102. Nickel transport in/out via permease(noH+)
   Nickel [cytosol] <=> Nickel [extracellular space]
   Genes: k141_43_105

103. Zinc transport out via antiport
   H+ [extracellular space] + Potassium [extracellular space] + Zinc [cytosol] => H+ [cytosol] + Potassium [cytosol] + Zinc [extracellular space]
   Genes: k141_62_34

104. Zinc transport via ABC system, EC 3.6.3.5
   ATP [cytosol] + H2O [cytosol] + Zinc [extracellular space] => ADP [cytosol] + H+ [cytosol] + Phosphate [cytosol] + Zinc [cytosol]
   Genes: k141_68_143 or k141_68_203 or (k141_68_143 and k141_68_203) or (k141_53_78 and k141_53_79 and k141_68_143)